One subsystem of SRR9220163.asm1 (Gibbons-Lab/2021_microbiome_course_data), a genome-scale metabolic model of an organism or community that the file does not name: 15 reactions and 10 genes.
The model file names no subsystems; reactions are grouped by the subsystem or pathway that their identifiers have in BiGG, VMH, KEGG or MetaCyc, so a group may be only a fragment of its pathway.

1. Alcohol dehydrogenase (butanol) NADP depnedent, EC 1.1.1.-, 1.1.1.1, 1.1.1.188, 1.1.1.2, 1.1.1.21
   Butanol + Nicotinamide adenine dinucleotide phosphate => Butanal + H+ + Nicotinamide adenine dinucleotide phosphate - reduced  (cytosol)
   Genes: k141_56_33

2. Butanol synthase, EC 1.1.1.-
   Butanal + H+ + Nicotinamide adenine dinucleotide - reduced <=> 1-Butanol + Nicotinamide adenine dinucleotide  (cytosol)
   Genes: k141_40_60 or k141_56_33

3. Butanol synthase (NADPH), EC 1.1.1.-, 1.1.1.1, 1.1.1.188, 1.1.1.2, 1.1.1.21
   Butanal + H+ + Nicotinamide adenine dinucleotide phosphate - reduced => 1-Butanol + Nicotinamide adenine dinucleotide phosphate  (cytosol)
   Genes: k141_56_33

4. 3-HYDROXYBUTYRATE-DEHYDROGENASE-RXN, EC 1.1.1.30
   (R)-3-Hydroxybutanoate + Nicotinamide adenine dinucleotide <=> Acetoacetate + H+ + Nicotinamide adenine dinucleotide - reduced  (cytosol)
   Genes: k141_28_40

5. BNOCA
   Butanoyl-CoA + H+ + Nicotinamide adenine dinucleotide phosphate - reduced => Butanal + Coenzyme A + Nicotinamide adenine dinucleotide phosphate  (cytosol)
   Genes: k141_56_33

6. Butyryl-coA reductase (NADH), EC 1.2.1.10, 1.2.1.57, 1.2.1.87
   Butanoyl-CoA + H+ + Nicotinamide adenine dinucleotide - reduced => Butanal + Coenzyme A + Nicotinamide adenine dinucleotide  (cytosol)
   Genes: k141_56_33

7. Butyrate kinase, EC 2.7.2.7
   ATP + Butyrate (n-C4:0) <=> ADP + Butanoyl phosphate  (cytosol)

8. Phosphate butyryltransferase, EC 2.3.1.19
   Butanoyl-CoA + Phosphate <=> Butanoyl phosphate + Coenzyme A  (cytosol)
   Genes: k141_15_312

9. HCO3 equilibration reaction, EC 4.2.1.1
   CO2 + H2O <=> H+ + Bicarbonate  (cytosol)
   Genes: none (spontaneous)

10. HMGL_2
   Hydroxymethylglutaryl CoA => Acetoacetate + Acetyl-CoA  (cytosol)
   Genes: k141_30_8

11. AAAN
   Acetaldehyde + Acetyl-CoA + H+ + Nicotinamide adenine dinucleotide - reduced <=> S-acetoin + Coenzyme A + Nicotinamide adenine dinucleotide  (cytosol)
   Genes: k141_48_158 and k141_49_47 and k141_49_48

12. Acetoin dehydrogenase, EC 1.1.1.303
   R Acetoin + Nicotinamide adenine dinucleotide => Diacetyl + H+ + Nicotinamide adenine dinucleotide - reduced  (cytosol)
   Genes: k141_3_133

13. ACTD_1
   Diacetyl + Nicotinamide adenine dinucleotide - reduced + H+ => R Acetoin + Nicotinamide adenine dinucleotide  (cytosol)
   Genes: k141_16_18

14. Acetoin dehydrogenase
   R Acetoin + Nicotinamide adenine dinucleotide phosphate => Diacetyl + H+ + Nicotinamide adenine dinucleotide phosphate - reduced  (cytosol)
   Genes: k141_3_133

15. SAOR
   Diacetyl + Nicotinamide adenine dinucleotide - reduced + H+ => S-acetoin + Nicotinamide adenine dinucleotide  (cytosol)
   Genes: k141_16_18

Subsystem: Butanoate metabolism